Latilactobacillus_curvatus_ELA214060__testmultiplegenomes.RAST.fbamodel (TheMEMOLab/SalmonMicrobialGenomeAtlas_SMGA): Reactions with no subsystem (part 2 of 2)
Organism: Latilactobacillus curvatus
194 reactions and 170 genes.

111. diacylglycerol kinase (n-C16:0) (rxn08297_c0), EC 2.7.1.107
   ATP + 1,2-Diacyl-sn-glycerol dihexadecanoyl → ADP + 1,2-dihexadecanoyl-sn-glycerol 3-phosphate  (cytosol_0)
   Genes: Latilactobacillus_curvatus_ELA214060__testmultiplegenomes.RAST.CDS.1491

112. CDP-diacylglycerol synthetase (n-C16:0) (rxn08309_c0), EC 2.7.7.41
   CTP + 1,2-dihexadecanoyl-sn-glycerol 3-phosphate → PPi + H+ + CDP-1,2-dihexadecanoylglycerol  (cytosol_0)
   Genes: Latilactobacillus_curvatus_ELA214060__testmultiplegenomes.RAST.CDS.1138

113. Undecaprenyl-diphospho-N-acetylmuramoyl-(N-acetylglucosamine)- (rxn03406_c0), EC 6.3.1.2
   ATP + NH3 + Undecaprenyl-diphospho-N-acetylmuramoyl-(N-acetylglucosamine)-L-alanyl-D-glutamyl-L-lysyl-D-alanyl-D-alanine → ADP + Phosphate + H+ + Undecaprenyl-diphospho-N-acetylmuramoyl-(N-acetylglucosamine)-L-alanyl-D-glutaminyl-L-lysyl-D-alanyl-D-alanine  (cytosol_0)
   Genes: Latilactobacillus_curvatus_ELA214060__testmultiplegenomes.RAST.CDS.572

114. guanylate kinase (GMP:dATP) (rxn09562_c0)
   H+ + dATP + GMP ⇌ GDP + dADP  (cytosol_0)
   Genes: Latilactobacillus_curvatus_ELA214060__testmultiplegenomes.RAST.CDS.1653 or Latilactobacillus_curvatus_ELA214060__testmultiplegenomes.RAST.CDS.943

115. RNA transcription (rxn13784_c0)
   → RNA transcription  (cytosol_0)
   Genes: Latilactobacillus_curvatus_ELA214060__testmultiplegenomes.RAST.CDS.1052 and Latilactobacillus_curvatus_ELA214060__testmultiplegenomes.RAST.CDS.1498 and Latilactobacillus_curvatus_ELA214060__testmultiplegenomes.RAST.CDS.724 and (Latilactobacillus_curvatus_ELA214060__testmultiplegenomes.RAST.CDS.1756 or Latilactobacillus_curvatus_ELA214060__testmultiplegenomes.RAST.CDS.1296 or Latilactobacillus_curvatus_ELA214060__testmultiplegenomes.RAST.CDS.1295 or Latilactobacillus_curvatus_ELA214060__testmultiplegenomes.RAST.CDS.872) and Latilactobacillus_curvatus_ELA214060__testmultiplegenomes.RAST.CDS.725 and Latilactobacillus_curvatus_ELA214060__testmultiplegenomes.RAST.CDS.1128 and (Latilactobacillus_curvatus_ELA214060__testmultiplegenomes.RAST.CDS.1295 or Latilactobacillus_curvatus_ELA214060__testmultiplegenomes.RAST.CDS.872 or Latilactobacillus_curvatus_ELA214060__testmultiplegenomes.RAST.CDS.1756 or Latilactobacillus_curvatus_ELA214060__testmultiplegenomes.RAST.CDS.1296) and Latilactobacillus_curvatus_ELA214060__testmultiplegenomes.RAST.CDS.921 and Latilactobacillus_curvatus_ELA214060__testmultiplegenomes.RAST.CDS.1263

116. murein D,D-carboxypeptidase (murein5p4p) (periplasm) (rxn08893_c0), EC 3.4.16.4
   H2O + two linked disacharide pentapeptide and tetrapeptide murein units (uncrosslinked, middle of chain) ⇌ D-Alanine + two linked disacharide tetrapeptide murein units (uncrosslinked, middle of chain)  (cytosol_0)
   Genes: Latilactobacillus_curvatus_ELA214060__testmultiplegenomes.RAST.CDS.395 or Latilactobacillus_curvatus_ELA214060__testmultiplegenomes.RAST.CDS.70

117. myristoyl-lipoteichoic acid synthesis (n=24), unlinked, D-alanine substituted (rxn10317_c0)
   24 ATP + 24 D-Alanine + Myristoyllipoteichoic acid (n=24), linked, unsubstituted → 24 PPi + 24 AMP + 50 H+ + Myristoyllipoteichoic acid (n=24), linked, D-alanine substituted  (cytosol_0)
   Genes: Latilactobacillus_curvatus_ELA214060__testmultiplegenomes.RAST.CDS.159

118. isopentadecanoyl-lipoteichoic acid synthesis (n=24), unlinked, D-alanine substituted (rxn10322_c0)
   24 ATP + 24 D-Alanine + Isopentadecanoyllipoteichoic acid (n=24), linked, unsubstituted → 24 PPi + 24 AMP + 48 H+ + Isopentadecanoyllipoteichoic acid (n=24), linked, D-alanine substituted  (cytosol_0)
   Genes: Latilactobacillus_curvatus_ELA214060__testmultiplegenomes.RAST.CDS.159

119. isotetradecanoyl-lipoteichoic acid synthesis (n=24), unlinked, D-alanine substituted (rxn10321_c0)
   24 ATP + 24 D-Alanine + Isotetradecanoyllipoteichoic acid (n=24), linked, unsubstituted → 24 PPi + 24 AMP + 48 H+ + Isotetradecanoyllipoteichoic acid (n=24), linked, D-alanine substituted  (cytosol_0)
   Genes: Latilactobacillus_curvatus_ELA214060__testmultiplegenomes.RAST.CDS.159

120. UDP-N-acetylmuramoyl-L-alanyl-D-gamma-glutamyl-meso-2,6-diaminopimelate-D-alanine L,D-carboxypeptidase (rxn09359_c0)
   H2O + UDP-N-acetylmuramoyl-L-alanyl-D-gamma-glutamyl-meso-2,6-diaminopimelate-D-alanine ⇌ D-Alanine + UDP-N-acetylmuramoyl-L-alanyl-D-gamma-glutamyl-meso-2-6-diaminopimelate  (cytosol_0)
   Genes: Latilactobacillus_curvatus_ELA214060__testmultiplegenomes.RAST.CDS.1035

121. palmitoyl-lipoteichoic acid synthesis (n=24), unlinked, D-alanine substituted (rxn10316_c0)
   24 ATP + 24 D-Alanine + Palmitoyllipoteichoic acid (n=24), linked, unsubstituted → 24 PPi + 24 AMP + 48 H+ + Palmitoyllipoteichoic acid (n=24), linked, D-alanine substituted  (cytosol_0)
   Genes: Latilactobacillus_curvatus_ELA214060__testmultiplegenomes.RAST.CDS.159

122. isohexadecanoyl-lipoteichoic acid synthesis (n=24), unlinked, D-alanine substituted (rxn10324_c0)
   24 ATP + 24 D-Alanine + Isohexadecanoyllipoteichoic acid (n=24), linked, unsubstituted → 24 PPi + 24 AMP + 48 H+ + Isohexadecanoyllipoteichoic acid (n=24), linked, D-alanine substituted  (cytosol_0)
   Genes: Latilactobacillus_curvatus_ELA214060__testmultiplegenomes.RAST.CDS.159

123. anteisopentadecanoyl-lipoteichoic acid synthesis (n=24), unlinked, D-alanine substituted (rxn10323_c0)
   24 ATP + 24 D-Alanine + Anteisopentadecanoyllipoteichoic acid (n=24), linked, unsubstituted → 24 PPi + 24 AMP + 47 H+ + Anteisopentadecanoyllipoteichoic acid (n=24), linked, D-alanine substituted  (cytosol_0)
   Genes: Latilactobacillus_curvatus_ELA214060__testmultiplegenomes.RAST.CDS.159

124. D-alanine-poly(phosphoribitol) ligase (rxn10191_c0), EC 6.1.1.13
   45 ATP + 45 D-Alanine + Prenol-45n teichoic acid → 45 PPi + 45 AMP + 90 H+ + Prenol-45n teichoic acid-alanine substituted  (cytosol_0)
   Genes: Latilactobacillus_curvatus_ELA214060__testmultiplegenomes.RAST.CDS.159 and Latilactobacillus_curvatus_ELA214060__testmultiplegenomes.RAST.CDS.157 and Latilactobacillus_curvatus_ELA214060__testmultiplegenomes.RAST.CDS.158 and Latilactobacillus_curvatus_ELA214060__testmultiplegenomes.RAST.CDS.156

125. isoheptadecanoyl-lipoteichoic acid synthesis (n=24), unlinked, D-alanine substituted (rxn10319_c0)
   24 ATP + 24 D-Alanine + Isoheptadecanoyllipoteichoic acid (n=24), linked, unsubstituted → 24 PPi + 24 AMP + 48 H+ + Isoheptadecanoyllipoteichoic acid (n=24), linked, D-alanine substituted  (cytosol_0)
   Genes: Latilactobacillus_curvatus_ELA214060__testmultiplegenomes.RAST.CDS.159

126. murein D,D-carboxypeptidase (murein5px4p) (periplasm) (rxn08890_c0), EC 3.4.16.4
   H2O + two disacharide linked murein units, pentapeptide crosslinked tetrapeptide (A2pm->D-ala) (middle of chain) ⇌ D-Alanine + two disacharide linked murein units, tetrapeptide corsslinked tetrapeptide (A2pm->D-ala) (middle of chain)  (cytosol_0)
   Genes: Latilactobacillus_curvatus_ELA214060__testmultiplegenomes.RAST.CDS.70 or Latilactobacillus_curvatus_ELA214060__testmultiplegenomes.RAST.CDS.395

127. anteisoheptadecanoyl-lipoteichoic acid synthesis (n=24), unlinked, D-alanine substituted (rxn10320_c0)
   24 ATP + 24 D-Alanine + Anteisoheptadecanoyllipoteichoic acid (n=24), linked, unsubstituted → 24 PPi + 24 AMP + 48 H+ + Anteisoheptadecanoyllipoteichoic acid (n=24), linked, D-alanine substituted  (cytosol_0)
   Genes: Latilactobacillus_curvatus_ELA214060__testmultiplegenomes.RAST.CDS.159

128. stearoyl-lipoteichoic acid synthesis (n=24), unlinked, D-alanine substituted (rxn10318_c0)
   24 ATP + 24 D-Alanine + Stearoyllipoteichoic acid (n=24), linked, unsubstituted → 24 PPi + 24 AMP + 48 H+ + Stearoyllipoteichoic acid (n=24), linked, D-alanine substituted  (cytosol_0)
   Genes: Latilactobacillus_curvatus_ELA214060__testmultiplegenomes.RAST.CDS.159

129. Acetyl-CoA:maltose O-acetyltransferase (rxn01133_c0), EC 2.3.1.79
   Acetyl-CoA + Maltose → CoA + Acetyl-maltose  (cytosol_0)
   Genes: Latilactobacillus_curvatus_ELA214060__testmultiplegenomes.RAST.CDS.710

130. aminopeptidase (rxn12643_c0), EC 3.4.13.18
   H2O + Ala-Leu → L-Alanine + L-Leucine  (cytosol_0)
   Genes: Latilactobacillus_curvatus_ELA214060__testmultiplegenomes.RAST.CDS.250

131. Protein biosynthesis (rxn13782_c0)
   → Protein biosynthesis  (cytosol_0)
   Genes: (Latilactobacillus_curvatus_ELA214060__testmultiplegenomes.RAST.CDS.1264 and Latilactobacillus_curvatus_ELA214060__testmultiplegenomes.RAST.CDS.1220 and Latilactobacillus_curvatus_ELA214060__testmultiplegenomes.RAST.CDS.1494 and Latilactobacillus_curvatus_ELA214060__testmultiplegenomes.RAST.CDS.1495 and Latilactobacillus_curvatus_ELA214060__testmultiplegenomes.RAST.CDS.1265 and Latilactobacillus_curvatus_ELA214060__testmultiplegenomes.RAST.CDS.1279 and Latilactobacillus_curvatus_ELA214060__testmultiplegenomes.RAST.CDS.647 and Latilactobacillus_curvatus_ELA214060__testmultiplegenomes.RAST.CDS.1270 and Latilactobacillus_curvatus_ELA214060__testmultiplegenomes.RAST.CDS.1145 and Latilactobacillus_curvatus_ELA214060__testmultiplegenomes.RAST.CDS.1282 and Latilactobacillus_curvatus_ELA214060__testmultiplegenomes.RAST.CDS.146 and Latilactobacillus_curvatus_ELA214060__testmultiplegenomes.RAST.CDS.1276 and Latilactobacillus_curvatus_ELA214060__testmultiplegenomes.RAST.CDS.910 and Latilactobacillus_curvatus_ELA214060__testmultiplegenomes.RAST.CDS.1479 and Latilactobacillus_curvatus_ELA214060__testmultiplegenomes.RAST.CDS.1293 and Latilactobacillus_curvatus_ELA214060__testmultiplegenomes.RAST.CDS.441 and Latilactobacillus_curvatus_ELA214060__testmultiplegenomes.RAST.CDS.958 and Latilactobacillus_curvatus_ELA214060__testmultiplegenomes.RAST.CDS.1487 and Latilactobacillus_curvatus_ELA214060__testmultiplegenomes.RAST.CDS.1271 and Latilactobacillus_curvatus_ELA214060__testmultiplegenomes.RAST.CDS.282 and Latilactobacillus_curvatus_ELA214060__testmultiplegenomes.RAST.CDS.1329 and Latilactobacillus_curvatus_ELA214060__testmultiplegenomes.RAST.CDS.367 and Latilactobacillus_curvatus_ELA214060__testmultiplegenomes.RAST.CDS.1285 and Latilactobacillus_curvatus_ELA214060__testmultiplegenomes.RAST.CDS.1272 and Latilactobacillus_curvatus_ELA214060__testmultiplegenomes.RAST.CDS.344 and Latilactobacillus_curvatus_ELA214060__testmultiplegenomes.RAST.CDS.818 and Latilactobacillus_curvatus_ELA214060__testmultiplegenomes.RAST.CDS.1284 and Latilactobacillus_curvatus_ELA214060__testmultiplegenomes.RAST.CDS.1064 and Latilactobacillus_curvatus_ELA214060__testmultiplegenomes.RAST.CDS.956 and Latilactobacillus_curvatus_ELA214060__testmultiplegenomes.RAST.CDS.1286 and Latilactobacillus_curvatus_ELA214060__testmultiplegenomes.RAST.CDS.2 and Latilactobacillus_curvatus_ELA214060__testmultiplegenomes.RAST.CDS.624 and Latilactobacillus_curvatus_ELA214060__testmultiplegenomes.RAST.CDS.804 and Latilactobacillus_curvatus_ELA214060__testmultiplegenomes.RAST.CDS.1269 and Latilactobacillus_curvatus_ELA214060__testmultiplegenomes.RAST.CDS.340 and Latilactobacillus_curvatus_ELA214060__testmultiplegenomes.RAST.CDS.1274 and Latilactobacillus_curvatus_ELA214060__testmultiplegenomes.RAST.CDS.1255 and Latilactobacillus_curvatus_ELA214060__testmultiplegenomes.RAST.CDS.112 and Latilactobacillus_curvatus_ELA214060__testmultiplegenomes.RAST.CDS.545 and Latilactobacillus_curvatus_ELA214060__testmultiplegenomes.RAST.CDS.379 and Latilactobacillus_curvatus_ELA214060__testmultiplegenomes.RAST.CDS.1508 and Latilactobacillus_curvatus_ELA214060__testmultiplegenomes.RAST.CDS.1273 and Latilactobacillus_curvatus_ELA214060__testmultiplegenomes.RAST.CDS.669 and Latilactobacillus_curvatus_ELA214060__testmultiplegenomes.RAST.CDS.1225 and Latilactobacillus_curvatus_ELA214060__testmultiplegenomes.RAST.CDS.1278 and Latilactobacillus_curvatus_ELA214060__testmultiplegenomes.RAST.CDS.1277 and Latilactobacillus_curvatus_ELA214060__testmultiplegenomes.RAST.CDS.1062 and Latilactobacillus_curvatus_ELA214060__testmultiplegenomes.RAST.CDS.283 and (Latilactobacillus_curvatus_ELA214060__testmultiplegenomes.RAST.CDS.584 or Latilactobacillus_curvatus_ELA214060__testmultiplegenomes.RAST.CDS.335) and Latilactobacillus_curvatus_ELA214060__testmultiplegenomes.RAST.CDS.939 and Latilactobacillus_curvatus_ELA214060__testmultiplegenomes.RAST.CDS.86 and Latilactobacillus_curvatus_ELA214060__testmultiplegenomes.RAST.CDS.80 and Latilactobacillus_curvatus_ELA214060__testmultiplegenomes.RAST.CDS.1292 and Latilactobacillus_curvatus_ELA214060__testmultiplegenomes.RAST.CDS.410 and Latilactobacillus_curvatus_ELA214060__testmultiplegenomes.RAST.CDS.914 and (Latilactobacillus_curvatus_ELA214060__testmultiplegenomes.RAST.CDS.623 or Latilactobacillus_curvatus_ELA214060__testmultiplegenomes.RAST.CDS.1401) and Latilactobacillus_curvatus_ELA214060__testmultiplegenomes.RAST.CDS.644 and Latilactobacillus_curvatus_ELA214060__testmultiplegenomes.RAST.CDS.643 and Latilactobacillus_curvatus_ELA214060__testmultiplegenomes.RAST.CDS.1053 and Latilactobacillus_curvatus_ELA214060__testmultiplegenomes.RAST.CDS.932 and Latilactobacillus_curvatus_ELA214060__testmultiplegenomes.RAST.CDS.1287 and Latilactobacillus_curvatus_ELA214060__testmultiplegenomes.RAST.CDS.1281 and Latilactobacillus_curvatus_ELA214060__testmultiplegenomes.RAST.CDS.1060 and Latilactobacillus_curvatus_ELA214060__testmultiplegenomes.RAST.CDS.1262 and Latilactobacillus_curvatus_ELA214060__testmultiplegenomes.RAST.CDS.1256 and Latilactobacillus_curvatus_ELA214060__testmultiplegenomes.RAST.CDS.281 and Latilactobacillus_curvatus_ELA214060__testmultiplegenomes.RAST.CDS.1280 and Latilactobacillus_curvatus_ELA214060__testmultiplegenomes.RAST.CDS.989 and Latilactobacillus_curvatus_ELA214060__testmultiplegenomes.RAST.CDS.1288 and Latilactobacillus_curvatus_ELA214060__testmultiplegenomes.RAST.CDS.1283 and Latilactobacillus_curvatus_ELA214060__testmultiplegenomes.RAST.CDS.1275 and Latilactobacillus_curvatus_ELA214060__testmultiplegenomes.RAST.CDS.54 and Latilactobacillus_curvatus_ELA214060__testmultiplegenomes.RAST.CDS.988) or Latilactobacillus_curvatus_ELA214060__testmultiplegenomes.RAST.CDS.436 or Latilactobacillus_curvatus_ELA214060__testmultiplegenomes.RAST.CDS.339 or Latilactobacillus_curvatus_ELA214060__testmultiplegenomes.RAST.CDS.345

132. dTDP-6-deoxy-L-mannose:NADP+ 4-oxidoreductase (rxn03269_c0), EC 1.1.1.133
   NADP + GDP-L-rhamnose ⇌ NADPH + H+ + GDP-4-oxo-L-rhamnose  (cytosol_0)
   Genes: Latilactobacillus_curvatus_ELA214060__testmultiplegenomes.RAST.CDS.744 or Latilactobacillus_curvatus_ELA214060__testmultiplegenomes.RAST.CDS.1748 or Latilactobacillus_curvatus_ELA214060__testmultiplegenomes.RAST.CDS.11 or Latilactobacillus_curvatus_ELA214060__testmultiplegenomes.RAST.CDS.312 or Latilactobacillus_curvatus_ELA214060__testmultiplegenomes.RAST.CDS.19

133. N-Acetyl-D-glucosamine(anhydrous)N-Acetylmuramyl-tripeptide amidase (rxn08073_c0)
   H2O + N-Acetyl-D-glucosamine(anhydrous)N-Acetylmuramyl-tripeptide ⇌ L-alanine-D-glutamate-meso-2,6-diaminoheptanedioate + N-Acetyl-D-glucosamine(anhydrous)N-Acetylmuramic acid  (cytosol_0)
   Genes: Latilactobacillus_curvatus_ELA214060__testmultiplegenomes.RAST.CDS.297 or Latilactobacillus_curvatus_ELA214060__testmultiplegenomes.RAST.CDS.1477

134. anhydrous-N-Acetylmuramyl-tripeptide amidase (rxn08123_c0)
   H2O + 1,6-anhydrous-N-Acetylmuramyl-tripeptide ⇌ L-alanine-D-glutamate-meso-2,6-diaminoheptanedioate + 1,6-anhydrous-N-Acetylmuramate  (cytosol_0)
   Genes: Latilactobacillus_curvatus_ELA214060__testmultiplegenomes.RAST.CDS.297 or Latilactobacillus_curvatus_ELA214060__testmultiplegenomes.RAST.CDS.1477

135. anhydrous-N-Acetylmuramyl-tetrapeptide amidase (rxn08124_c0)
   H2O + 1,6-anhydrous-N-Acetylmuramyl-tetrapeptide ⇌ L-alanine-D-glutamate-meso-2,6-diaminoheptanedioate-D-alanine + 1,6-anhydrous-N-Acetylmuramate  (cytosol_0)
   Genes: Latilactobacillus_curvatus_ELA214060__testmultiplegenomes.RAST.CDS.297 or Latilactobacillus_curvatus_ELA214060__testmultiplegenomes.RAST.CDS.1477

136. isohexadecanoyl-Diacylglycerol kinase (rxn10258_c0), EC 2.7.1.107
   ATP + 1,2-Diisohexadecanoyl-sn-glycerol → ADP + 1,2-diisohexadecanoyl-sn-glycerol 3-phosphate  (cytosol_0)
   Genes: Latilactobacillus_curvatus_ELA214060__testmultiplegenomes.RAST.CDS.1491

137. isohexadecanoyl-phosphatidate cytidylyltransferase (rxn10225_c0), EC 2.7.7.41
   CTP + 1,2-diisohexadecanoyl-sn-glycerol 3-phosphate → PPi + H+ + CDP-1,2-diisohexadecanoylglycerol  (cytosol_0)
   Genes: Latilactobacillus_curvatus_ELA214060__testmultiplegenomes.RAST.CDS.1138

138. Lysophospholipase L2 (2-acylglycerophosphoglycerol, n-C14:1) (rxn08847_c0), EC 3.1.1.5
   H2O + 2-Acyl-sn-glycero-3-phosphoglycerol tetradec-7-enoyl → H+ + Glycerophosphoglycerol + tetradecenoate  (cytosol_0)
   Genes: Latilactobacillus_curvatus_ELA214060__testmultiplegenomes.RAST.CDS.814

139. diacylglycerol kinase (n-C18:0) (rxn08299_c0), EC 2.7.1.107
   ATP + 1,2-Diacyl-sn-glycerol dioctadecanoyl → ADP + 1,2-dioctadecanoyl-sn-glycerol 3-phosphate  (cytosol_0)
   Genes: Latilactobacillus_curvatus_ELA214060__testmultiplegenomes.RAST.CDS.1491

140. CDP-diacylglycerol synthetase (n-C18:0) (rxn08311_c0), EC 2.7.7.41
   CTP + 1,2-dioctadecanoyl-sn-glycerol 3-phosphate → PPi + H+ + CDP-1,2-dioctadecanoylglycerol  (cytosol_0)
   Genes: Latilactobacillus_curvatus_ELA214060__testmultiplegenomes.RAST.CDS.1138

141. 3-Phospho-D-glyceroyl phosphate phosphohydrolase (rxn01103_c0), EC 3.6.1.7
   H2O + 1,3-Bisphospho-D-glycerate → Phosphate + H+ + 3-Phosphoglycerate  (cytosol_0)
   Genes: Latilactobacillus_curvatus_ELA214060__testmultiplegenomes.RAST.CDS.628

142. ATP:D-fructose 6-phosphotransferase (rxn00547_c0), EC 2.7.1.1, 2.7.1.4
   ATP + D-Fructose → ADP + H+ + D-fructose-6-phosphate  (cytosol_0)
   Genes: Latilactobacillus_curvatus_ELA214060__testmultiplegenomes.RAST.CDS.1419

143. D glucose 6 phosphate aldose ketose isomerase (rxn00558_c0), EC 5.3.1.9
   D-glucose-6-phosphate ⇌ D-fructose-6-phosphate  (cytosol_0)
   Genes: Latilactobacillus_curvatus_ELA214060__testmultiplegenomes.RAST.CDS.891

144. D mannose 6 phosphate aldose ketose isomerase (rxn00559_c0), EC 5.3.1.8
   D-mannose-6-phosphate ⇌ D-fructose-6-phosphate  (cytosol_0)
   Genes: Latilactobacillus_curvatus_ELA214060__testmultiplegenomes.RAST.CDS.855

145. Arbutin 6-phosphate glucohydrolase (rxn08025_c0), EC 3.2.1.86
   H2O + Arbutin-6P ⇌ D-glucose-6-phosphate + Quinol  (cytosol_0)
   Genes: Latilactobacillus_curvatus_ELA214060__testmultiplegenomes.RAST.CDS.1589 or Latilactobacillus_curvatus_ELA214060__testmultiplegenomes.RAST.CDS.1613 or Latilactobacillus_curvatus_ELA214060__testmultiplegenomes.RAST.CDS.1614 or Latilactobacillus_curvatus_ELA214060__testmultiplegenomes.RAST.CDS.1612 or Latilactobacillus_curvatus_ELA214060__testmultiplegenomes.RAST.CDS.665 or Latilactobacillus_curvatus_ELA214060__testmultiplegenomes.RAST.CDS.267

146. trehalose 6-phosphate:phosphate b-D-glucosyltransferase (rxn04020_c0), EC 2.4.1.216
   D-glucose-6-phosphate + beta-D-Glucose 1-phosphate → Phosphate + Trehalose 6-phosphate  (cytosol_0)
   Genes: Latilactobacillus_curvatus_ELA214060__testmultiplegenomes.RAST.CDS.1758

147. 6 phospho beta glucosidase (rxn09992_c0)
   H2O + Salicin-6P → D-glucose-6-phosphate + Saligenin  (cytosol_0)
   Genes: Latilactobacillus_curvatus_ELA214060__testmultiplegenomes.RAST.CDS.1613 or Latilactobacillus_curvatus_ELA214060__testmultiplegenomes.RAST.CDS.1589 or Latilactobacillus_curvatus_ELA214060__testmultiplegenomes.RAST.CDS.267 or Latilactobacillus_curvatus_ELA214060__testmultiplegenomes.RAST.CDS.1612 or Latilactobacillus_curvatus_ELA214060__testmultiplegenomes.RAST.CDS.665 or Latilactobacillus_curvatus_ELA214060__testmultiplegenomes.RAST.CDS.1614

148. isoheptadecanoyl-Diacylglycerol kinase (rxn10253_c0), EC 2.7.1.107
   ATP + 1,2-Diisoheptadecanoyl-sn-glycerol ⇌ ADP + 1,2-diisoheptadecanoyl-sn-glycerol 3-phosphate  (cytosol_0)
   Genes: Latilactobacillus_curvatus_ELA214060__testmultiplegenomes.RAST.CDS.1491

149. isoheptadecanoyl-phosphatidate cytidylyltransferase (rxn10220_c0), EC 2.7.7.41
   CTP + 1,2-diisoheptadecanoyl-sn-glycerol 3-phosphate → PPi + H+ + CDP-1,2-diisoheptadecanoylglycerol  (cytosol_0)
   Genes: Latilactobacillus_curvatus_ELA214060__testmultiplegenomes.RAST.CDS.1138

150. isopentadecanoyl-lipoteichoic acid synthesis (n=24), linked, N-acetylglucosamine substituted (rxn10313_c0), EC 2.7.8.-
   24 UDP-N-acetylglucosamine + Isopentadecanoyllipoteichoic acid (n=24), linked, unsubstituted ⇌ 24 UDP + Isopentadecanoyllipoteichoic acid (n=24), linked, N-acetyl-D-glucosamine  (cytosol_0)
   Genes: Latilactobacillus_curvatus_ELA214060__testmultiplegenomes.RAST.CDS.1183

151. rxn04132 (rxn04132_c0)
   H2O + 5-Hydroxyisourate → CO2 + H+ + (R)-Allantoin  (cytosol_0)
   Genes: unknown gene

152. anteisopentadecanoyl-Diacylglycerol kinase (rxn10257_c0), EC 2.7.1.107
   ATP + 1,2-Dianteisopentadecanoyl-sn-glycerol ⇌ ADP + 1,2-dianteisopentadecanoyl-sn-glycerol 3-phosphate  (cytosol_0)
   Genes: Latilactobacillus_curvatus_ELA214060__testmultiplegenomes.RAST.CDS.1491

153. anteisopentadecanoyl-phosphatidate cytidylyltransferase (rxn10224_c0), EC 2.7.7.41
   CTP + 1,2-dianteisopentadecanoyl-sn-glycerol 3-phosphate → PPi + H+ + CDP-1,2-dianteisopentadecanoylglycerol  (cytosol_0)
   Genes: Latilactobacillus_curvatus_ELA214060__testmultiplegenomes.RAST.CDS.1138

154. 5'-nucleotidase (dIMP) (rxn09010_c0), EC 3.1.3.5
   H2O + dIMP → Phosphate + Deoxyinosine  (cytosol_0)
   Genes: Latilactobacillus_curvatus_ELA214060__testmultiplegenomes.RAST.CDS.1580

155. Lysophospholipase L2 (2-acylglycerophosphoethanolamine, n-C14:1) (rxn08840_c0), EC 3.1.1.5
   H2O + 2-Acyl-sn-glycero-3-phosphoethanolamine tetradec-7-enoyl → H+ + Glycerophosphoethanolamine + tetradecenoate  (cytosol_0)
   Genes: Latilactobacillus_curvatus_ELA214060__testmultiplegenomes.RAST.CDS.814

156. PPTT (rxn03892_c0), EC 2.5.1.-, 2.5.1.33
   Isopentenyldiphosphate + pendp → PPi + H+ + all-trans-Hexaprenyl diphosphate  (cytosol_0)
   Genes: Latilactobacillus_curvatus_ELA214060__testmultiplegenomes.RAST.CDS.330 or Latilactobacillus_curvatus_ELA214060__testmultiplegenomes.RAST.CDS.329

157. trans-hexaprenyltranstransferase (rxn03891_c0), EC 2.5.1.-, 2.5.1.30
   Isopentenyldiphosphate + all-trans-Hexaprenyl diphosphate → PPi + H+ + all-trans-Heptaprenyl diphosphate  (cytosol_0)
   Genes: Latilactobacillus_curvatus_ELA214060__testmultiplegenomes.RAST.CDS.329 and Latilactobacillus_curvatus_ELA214060__testmultiplegenomes.RAST.CDS.330

158. rxn12008 (rxn12008_c0), EC 2.5.1.-
   all-trans-Heptaprenyl diphosphate + Isopentenyldiphosphate → Farnesylfarnesylgeraniol + H+ + PPi  (cytosol_0)
   Genes: unknown gene

159. stearoyl-lipoteichoic acid synthesis (n=24), linked, N-acetylglucosamine substituted (rxn10309_c0), EC 2.7.8.-
   24 UDP-N-acetylglucosamine + Stearoyllipoteichoic acid (n=24), linked, unsubstituted ⇌ 24 UDP + Stearoyllipoteichoic acid (n=24), linked, N-acetyl-D-glucosamine  (cytosol_0)
   Genes: Latilactobacillus_curvatus_ELA214060__testmultiplegenomes.RAST.CDS.1183

160. isohexadecanoyl-lipoteichoic acid synthesis (n=24), linked, N-acetylglucosamine substituted (rxn10315_c0), EC 2.7.8.-
   24 UDP-N-acetylglucosamine + Isohexadecanoyllipoteichoic acid (n=24), linked, unsubstituted ⇌ 24 UDP + Isohexadecanoyllipoteichoic acid (n=24), linked, N-acetyl-D-glucosamine  (cytosol_0)
   Genes: Latilactobacillus_curvatus_ELA214060__testmultiplegenomes.RAST.CDS.1183

161. Lysophospholipase L2 (2-acylglycerophosphotidate, n-C14:1) (rxn08819_c0), EC 3.1.1.5
   H2O + 2-tetradec-7-enoyl-sn-glycerol 3-phosphate → 2 H+ + Glycerol-3-phosphate + tetradecenoate  (cytosol_0)
   Genes: Latilactobacillus_curvatus_ELA214060__testmultiplegenomes.RAST.CDS.814

162. murein D,D-endopeptidase (murein4px4px4p) (periplasm) (rxn08898_c0)
   H2O + three disacharide linked murein units (tetrapeptide crosslinked tetrapeptide (A2pm->D-ala) & tetrapeptide corsslinked tetrapeptide (A2pm->D-ala)) (middle of chain) ⇌ three disacharide linked murein units (tetrapeptide crosslinked tetrapeptide (A2pm->D-ala), one uncrosslinked tetrapaptide) (middle of chain)  (cytosol_0)
   Genes: Latilactobacillus_curvatus_ELA214060__testmultiplegenomes.RAST.CDS.70 or Latilactobacillus_curvatus_ELA214060__testmultiplegenomes.RAST.CDS.395

163. diacylglycerol kinase (n-C12:0) (rxn08294_c0), EC 2.7.1.107
   ATP + 1,2-Diacyl-sn-glycerol didodecanoyl → ADP + 1,2-didodecanoyl-sn-glycerol 3-phosphate  (cytosol_0)
   Genes: Latilactobacillus_curvatus_ELA214060__testmultiplegenomes.RAST.CDS.1491

164. CDP-diacylglycerol synthetase (n-C12:0) (rxn08306_c0), EC 2.7.7.41
   CTP + 1,2-didodecanoyl-sn-glycerol 3-phosphate → PPi + H+ + CDP-1,2-didodecanoylglycerol  (cytosol_0)
   Genes: Latilactobacillus_curvatus_ELA214060__testmultiplegenomes.RAST.CDS.1138

165. 6 phospho beta D glucosyl 1 4 D glucose 6 phosphoglucohydrolase (rxn00608_c0), EC 3.2.1.86
   H2O + cellobiose 6-phoshate → D-Glucose + D-glucose-6-phosphate  (cytosol_0)
   Genes: Latilactobacillus_curvatus_ELA214060__testmultiplegenomes.RAST.CDS.1613 or Latilactobacillus_curvatus_ELA214060__testmultiplegenomes.RAST.CDS.1589 or Latilactobacillus_curvatus_ELA214060__testmultiplegenomes.RAST.CDS.1612 or Latilactobacillus_curvatus_ELA214060__testmultiplegenomes.RAST.CDS.267 or Latilactobacillus_curvatus_ELA214060__testmultiplegenomes.RAST.CDS.665 or Latilactobacillus_curvatus_ELA214060__testmultiplegenomes.RAST.CDS.1614

166. Undecaprenyl-diphospho-N-acetylmuramoyl-(N-acetylglucosamine)- (rxn03409_c0), EC 6.3.1.2
   ATP + NH3 + Undecaprenyl-diphospho-N-acetylmuramoyl--N-acetylglucosamine-L-ala-D-glu-meso-2-6-diaminopimeloyl-D-ala-D-ala → ADP + Phosphate + H+ + Undecaprenyl-diphospho-N-acetylmuramoyl-(N-acetylglucosamine)-L-alanyl-D-glutaminyl-meso-2,6-diaminopimeloyl-D-alanyl-D-alanine  (cytosol_0)
   Genes: Latilactobacillus_curvatus_ELA214060__testmultiplegenomes.RAST.CDS.572

167. rxn04133 (rxn04133_c0)
   H2O + 5-Hydroxyisourate → CO2 + H+ + Allantoin  (cytosol_0)
   Genes: unknown gene

168. myristoyl-lipoteichoic acid synthesis (n=24), linked, N-acetylglucosamine substituted (rxn10308_c0), EC 2.7.8.-
   24 UDP-N-acetylglucosamine + Myristoyllipoteichoic acid (n=24), linked, unsubstituted ⇌ 24 UDP + Myristoyllipoteichoic acid (n=24), linked, N-acetyl-D-glucosamine  (cytosol_0)
   Genes: Latilactobacillus_curvatus_ELA214060__testmultiplegenomes.RAST.CDS.1183

169. isotetradecanoyl-Diacylglycerol kinase (rxn10255_c0), EC 2.7.1.107
   ATP + 1,2-Diisotetradecanoyl-sn-glycerol ⇌ ADP + 1,2-diisotetradecanoyl-sn-glycerol 3-phosphate  (cytosol_0)
   Genes: Latilactobacillus_curvatus_ELA214060__testmultiplegenomes.RAST.CDS.1491

170. isotetradecanoyl-phosphatidate cytidylyltransferase (rxn10222_c0), EC 2.7.7.41
   CTP + 1,2-diisotetradecanoyl-sn-glycerol 3-phosphate → PPi + H+ + CDP-1,2-diisotetradecanoylglycerol  (cytosol_0)
   Genes: Latilactobacillus_curvatus_ELA214060__testmultiplegenomes.RAST.CDS.1138

171. isotetradecanoyl-lipoteichoic acid synthesis (n=24), linked, N-acetylglucosamine substituted (rxn10312_c0), EC 2.7.8.-
   24 UDP-N-acetylglucosamine + Isotetradecanoyllipoteichoic acid (n=24), linked, unsubstituted ⇌ 24 UDP + Isotetradecanoyllipoteichoic acid (n=24), linked, N-acetyl-D-glucosamine  (cytosol_0)
   Genes: Latilactobacillus_curvatus_ELA214060__testmultiplegenomes.RAST.CDS.1183

172. diacylglycerol kinase (n-C14:0) (rxn08295_c0), EC 2.7.1.107
   ATP + 1,2-Diacyl-sn-glycerol ditetradecanoyl → ADP + 1,2-ditetradecanoyl-sn-glycerol 3-phosphate  (cytosol_0)
   Genes: Latilactobacillus_curvatus_ELA214060__testmultiplegenomes.RAST.CDS.1491

173. CDP-diacylglycerol synthetase (n-C14:0) (rxn08307_c0), EC 2.7.7.41
   CTP + 1,2-ditetradecanoyl-sn-glycerol 3-phosphate → PPi + H+ + CDP-1,2-ditetradecanoylglycerol  (cytosol_0)
   Genes: Latilactobacillus_curvatus_ELA214060__testmultiplegenomes.RAST.CDS.1138

174. diacylglycerol kinase (n-C16:1) (rxn08298_c0), EC 2.7.1.107
   ATP + 1,2-Diacyl-sn-glycerol dihexadec-9-enoyl → ADP + 1,2-dihexadec-9-enoyl-sn-glycerol 3-phosphate  (cytosol_0)
   Genes: Latilactobacillus_curvatus_ELA214060__testmultiplegenomes.RAST.CDS.1491

175. CDP-diacylglycerol synthetase (n-C16:1) (rxn08310_c0), EC 2.7.7.41
   CTP + 1,2-dihexadec-9-enoyl-sn-glycerol 3-phosphate → PPi + H+ + CDP-1,2-dihexadec-9-enoylglycerol  (cytosol_0)
   Genes: Latilactobacillus_curvatus_ELA214060__testmultiplegenomes.RAST.CDS.1138

176. rxn42230_c0, EC 2.5.1.17
   2 ATP + Reduced-Flavoproteins + 2 Cbi(II) ⇌ 3 H+ + 2 Triphosphate + 2 Adenosyl cobinamide + Oxidized-Flavoproteins  (cytosol_0)
   Genes: Latilactobacillus_curvatus_ELA214060__testmultiplegenomes.RAST.CDS.1241

177. adenylate kinase (Inorganic triphosphate) (rxn10052_c0)
   AMP + Triphosphate ⇌ ADP + PPi  (cytosol_0)
   Genes: Latilactobacillus_curvatus_ELA214060__testmultiplegenomes.RAST.CDS.1267

178. RXN-13329 (rxn23589_c0)
   NH3 + Glyoxalate → H2O + Iminoglycine  (cytosol_0)
   Genes: unknown gene

179. enterobactin Fe(III) binding (spontaneous) (rxn08502_e0)
   Enterobactin + fe3 → Fe-enterochlin  (extracellular_0)
   Genes: unknown gene

180. 2-octaprenylphenol hydroxylase (rxn12225_c0)
   2 2-Octaprenylphenol + O2 → 2 2-Octaprenyl-6-hydroxyphenol  (cytosol_0)
   Genes: unknown gene

181. O-Succinylbenzoyl-CoA 1,4-dihydroxy-2-naphthoate-lyase (rxn02898_c0), EC 4.1.3.36
   Succinylbenzoyl-CoA → 1-4-Dihydroxy-2-naphthoate + CoA  (cytosol_0)
   Genes: unknown gene

182. menaquinone biosynthesis protein related (rxn04675_c0), EC 2.5.1.64, 4.1.1.71, 4.1.3.-
   2-Oxoglutarate + H+ + Isochorismate → SHCHC + Pyruvate + CO2  (cytosol_0)
   Genes: unknown gene

183. Adenosine 3 5 bisphosphate 3 phosphohydrolase (rxn00137_c0), EC 3.1.3.7
   Adenosine 3-5-bisphosphate + H2O → AMP + Phosphate  (cytosol_0)
   Genes: unknown gene

184. LPS heptose kinase I (LPS core synthesis) (rxn08708_c0)
   ATP + heptosyl-heptosyl-kdo2-lipidA → phospho-heptosyl-heptosyl-kdo2-lipidA + 4 H+ + ADP  (cytosol_0)
   Genes: unknown gene

185. heptosyltransferase III (LPS core synthesis) (rxn08712_c0)
   phospho-heptosyl-heptosyl-kdo2-lipidA + ADP-L-glycero-D-manno-heptose → heptosyl-phospho-heptosyl-heptosyl-kdo2-lipidA + ADP  (cytosol_0)
   Genes: unknown gene

186. LPS heptose kinase II (LPS core synthesis) (rxn08709_c0)
   ATP + heptosyl-phospho-heptosyl-heptosyl-kdo2-lipidA → H+ + ADP + phospho-heptosyl-phospho-heptosyl-heptosyl-kdo2-lipidA  (cytosol_0)
   Genes: unknown gene

187. 3-deoxy-D-manno-octulosonic acid transferase III (LPS core biosynthesis) (rxn08954_c0)
   phospho-heptosyl-phospho-heptosyl-heptosyl-kdo2-lipidA + CMP-KDO → H+ + kdo-phospho-heptosyl-phospho-heptosyl-heptosyl-kdo2-lipidA + CMP  (cytosol_0)
   Genes: unknown gene

188. rhamnosyltransferase I (LPS core biosynthesis) (rxn09225_c0)
   kdo-phospho-heptosyl-phospho-heptosyl-heptosyl-kdo2-lipidA + dTDP-rhamnose + 4 H+ → inner core oligosaccharide lipid A + dTDP  (cytosol_0)
   Genes: unknown gene

189. glucosyltransferase I (LPS core synthesis) (rxn08618_c0)
   inner core oligosaccharide lipid A + UDP-glucose → UDP + glucosyl-inner core oligosaccharide lipid A + 4 H+  (cytosol_0)
   Genes: unknown gene

190. galactosyltransferase I (LPS core synthesis) (rxn08583_c0)
   UDP-glucose + glucosyl-inner core oligosaccharide lipid A → UDP + galactosyl-glucosyl-inner core oligosaccharide lipid A  (cytosol_0)
   Genes: unknown gene

191. glucosyltransferase II (LPS core synthesis) (rxn08619_c0)
   galactosyl-glucosyl-inner core oligosaccharide lipid A + UDP-glucose → glucosyl-galactosyl-glucosyl-inner core oligosaccharide lipid A + UDP  (cytosol_0)
   Genes: unknown gene

192. glucosyltransferase III (LPS core synthesis) (rxn08620_c0)
   glucosyl-galactosyl-glucosyl-inner core oligosaccharide lipid A + UDP-glucose → UDP + glucosyl-glucosyl-galactosyl-glucosyl-inner core oligosaccharide lipid A  (cytosol_0)
   Genes: unknown gene

193. heptosyltransferase IV (LPS core synthesis) (rxn08713_c0)
   ADP-L-glycero-D-manno-heptose + glucosyl-glucosyl-galactosyl-glucosyl-inner core oligosaccharide lipid A → core oligosaccharide lipid A + ADP  (cytosol_0)
   Genes: unknown gene

194. Hypothetical enzyme (rxn13149_c0)
   2 O2 + 2 CoA + Pimeloyl-CoA + 2 CO2 → 2 H2O + 3 Malonyl-CoA + 2 H+  (cytosol_0)
   Genes: unknown gene